# De Novo Triacylglycerol Biosynthesis TG(15:0/18:0/20:3(5Z,8Z,11Z)) (SMP0017011, PW017886)

Organism: Homo sapiens
Category: Metabolic

## Description
A triglyceride (TG, triacylglycerol, TAG, or triacylglyceride) is an ester derived from glycerol and three fatty acids. Triglycerides are the main constituents of body fat in humans and other animals, as well as vegetable fat. They are also present in the blood to enable the bidirectional transference of adipose fat and blood glucose from the liver, and are a major component of human skin oils. (Wikipedia) De novo biosynthesis of triglycerides is also known as the phosphatidic acid pathway, and it is mainly associated with the liver and adipose tissue. All membrane-localized enzymes are coloured dark green in the image. First, dihydroxyacetone phosphate (or glycerone phosphate) from glycolysis is used by the cytosolic enzyme glycerol-3-phosphate dehydrogenase [NAD(+)] to synthesize sn-glycerol 3-phosphate. Second, the mitochondrial outer membrane enzyme glycerol-3-phosphate acyltransferase esterifies an acyl-group to the sn-1 position of sn-glycerol 3-phosphate to form 1-acyl-sn-glycerol 3-phosphate (lysophosphatidic acid or LPA). The next three steps are localized to the endoplasmic reticulum membrane. The enzyme 1-acyl-sn-glycerol-3-phosphate acyltransferase converts LPA into phosphatidic acid (1,2-diacyl-sn-glycerol 3-phosphate) by esterifying an acyl-group to the sn-2 position of the glycerol backbone. Next, magnesium-dependent phosphatidate phosphatase catalyzes the conversion of phosphatidic acid into diacylglycerol. Last, the enzyme diacylglycerol O-acyltransferase synthesizes triacylglycerol from diacylglycerol and a fatty acyl-CoA.

## Steps
1. NADH + Dihydroxyacetone phosphate + Hydrogen Ion => NAD + Glycerol 3-phosphate; catalysed by Glycerol-3-phosphate dehydrogenase [NAD(+)], cytoplasmic (GPD1)
2. Pentadecanoyl-CoA + Glycerol 3-phosphate => Coenzyme A + LPA(15:0/0:0); catalysed by Glycerol-3-phosphate acyltransferase 1, mitochondrial (GPAM)
3. Stearoyl-CoA + LPA(15:0/0:0) => Coenzyme A + PA(15:0/18:0); catalysed by 1-acyl-sn-glycerol-3-phosphate acyltransferase alpha (AGPAT1)
4. PA(15:0/18:0) + Water => DG(15:0/18:0/0:0) + Phosphate; catalysed by Phosphatidate phosphatase LPIN1 (LPIN1)
5. DG(15:0/18:0/0:0) + Meadoyl-CoA => Coenzyme A + TG(15:0/18:0/20:3(5Z,8Z,11Z)); catalysed by Diacylglycerol O-acyltransferase 1 (DGAT1)

## Linked pathways
Glycolysis via Dihydroxyacetone phosphate

## Proteins
Glycerol-3-phosphate acyltransferase 1, mitochondrial (GPAM, Q9HCL2); Glycerol-3-phosphate dehydrogenase [NAD(+)], cytoplasmic (GPD1, P21695); 1-acyl-sn-glycerol-3-phosphate acyltransferase alpha (AGPAT1, Q99943); Diacylglycerol O-acyltransferase 1 (DGAT1, O75907); Phosphatidate phosphatase LPIN1 (LPIN1, Q14693)

## Metabolites
Coenzyme A; DG(15:0/18:0/0:0); Dihydroxyacetone phosphate; Glycerol 3-phosphate; Hydrogen Ion; LPA(15:0/0:0); Meadoyl-CoA; NAD; NADH; PA(15:0/18:0); Pentadecanoyl-CoA; Phosphate; Stearoyl-CoA; TG(15:0/18:0/20:3(5Z,8Z,11Z)); Water

## References
PMID 18238778, PMID 21873652, PMID 16214399, PMID 8944226, PMID 24549054, PMID 7772607, PMID 14702039, PMID 17974005